Aminosugar metabolism in Staphylococcus epidermidis VCU117
Subsystem of AGORA2 Staphylococcus epidermidis VCU117, a genome-scale metabolic model of Staphylococcus epidermidis VCU117, version 2.01. It holds 11 reactions and 17 genes.

1. Phosphoacetylglucosamine Mutase (ACGAMPM), EC 5.4.2.3
   N-acetyl-D-glucosamine 6-phosphate(2-) <-> N-Acetyl-D-glucosamine 1-phosphate  (cytosol)
   Genes: WP_032603531.1 or SEVCU117_RS01575

2. UDP-N-Acetylglucosamine Diphosphorylase (UAGDP), EC 2.7.7.23
   N-Acetyl-D-glucosamine 1-phosphate + proton + UTP -> Diphosphate + UDP-N-acetyl-alpha-D-glucosamine(2-)  (cytosol)
   Genes: 904335.3.181_5_4.peg

3. UDP-N-acetylglucosamine 2-epimerase (UAG2E), EC 5.1.3.14
   UDP-N-acetyl-alpha-D-glucosamine(2-) <-> UDP-N-acetyl-D-mannosamine  (cytosol)
   Genes: SEVCU117_RS01455 or wecB [WP_001829933.1]

4. beta-1,4-N-acetylmannosaminyltransferase (UACMAMAT), EC 2.4.1.187
   UDP-N-acetyl-D-mannosamine + Undecaprenyl diphospho N-acetyl-glucosamine <-> N-Acetyl-beta-D-mannosaminyl-1,4-N-acetyl-D- glucosaminyldiphosphoundecaprenol + proton + UDP  (cytosol)
   Genes: WP_002495310.1 or SEVCU117_RS05175

5. UDP-N-acetyl-D-glucosamine 2-epimerase (Hydrolysis) (UAG2EMA), EC 3.2.1.183, 5.1.3.14, 5.1.3.7
   Water + UDP-N-acetyl-alpha-D-glucosamine(2-) <-> N-acetyl-D-mannosamine + proton + UDP  (cytosol)
   Genes: wecB [WP_001829933.1] or SEVCU117_RS01455

6. UDP-N-Acetylglucosamine 4-Epimerase (UAG4E), EC 5.1.3.7
   UDP-N-acetyl-alpha-D-glucosamine(2-) <-> UDP-N-acetyl-D-galactosamine(2-)  (cytosol)
   Genes: EQW00_RS11050 [WP_001832307.1]

7. UDP-N-acetylglucosamine 1-carboxyvinyltransferase (EC 2.5.1.7) (UAGCVT_r)
   Phosphoenolpyruvate + UDP-N-acetyl-alpha-D-glucosamine(2-) <-> hydrogenphosphate + UDP-N-acetyl-3-O-(1-carboxyvinyl)-D-glucosamine  (cytosol)
   Genes: SEVCU117_RS01410 or murA [WP_001829978.1] or SEVCU117_RS01515 or EQW00_RS04090 [WP_001829922.1]

8. N-Acetylglucosamine-6-Phosphate Deacetylase (AGDC), EC 3.5.1.25
   N-acetyl-D-glucosamine 6-phosphate(2-) + Water -> Acetate + D-Glucosamine 6-phosphate  (cytosol)
   Genes: nagA [WP_001830343.1] or SEVCU117_RS04120

9. Glucosamine-6-Phosphate Deaminase (G6PDA), EC 3.5.99.6
   D-Glucosamine 6-phosphate + Water -> D-Fructose 6-phosphate + Ammonium  (cytosol)
   Genes: SEVCU117_RS07800 or WP_002475564.1

10. Glutamine-Fructose-6-Phosphate Transaminase (GF6PTA), EC 2.6.1.16
   D-Fructose 6-phosphate + L-glutamine -> D-Glucosamine 6-phosphate + L-glutamate  (cytosol)
   Genes: 904335.3.1939.peg

11. UDPglucosamine 4-epimerase (G4E)
   UDP-glucosamine <-> UDP-galactosamine  (cytosol)
   Genes: EQW00_RS11050 [WP_001832307.1]

Genes: WP_032603531.1, SEVCU117_RS01575, nagA, SEVCU117_RS04120, EQW00_RS11050, SEVCU117_RS07800, WP_002475564.1, 904335.3.1939.peg, WP_002495310.1, SEVCU117_RS05175, SEVCU117_RS01455, wecB, SEVCU117_RS01410, murA, SEVCU117_RS01515, EQW00_RS04090, 904335.3.181_5_4.peg